Phosphatidate cytidylyltransferase 2

Organism: Bos taurus

Reactions catalysed:
LysoPA(16:0/0:0) => PA(16:0/16:0)
Cytidine triphosphate + 1,2-Diacyl-sn-glycerol 3-phosphate => Pyrophosphate + a CDP-diacylglycerol 
Palmityl-CoA + LysoPA(16:0/0:0) => PA(16:0/16:0) + Coenzyme A
DG(16:0/16:0/0:0) + Palmityl-CoA => TG(16:0/16:0/16:0) + Coenzyme A
Cytidine triphosphate + PA(16:0/16:0) => Pyrophosphate + CDP-DG1(00:0/00:0)
LysoPA(18:0e/0:0) + Arachidonyl-CoA => 1-alkyl-2-acylglycerol 3 phosphate(18:0/20:4) + Coenzyme A
Cytidine triphosphate + PA(16:0/16:0) => Pyrophosphate + CDP-DG(16:0/16:0)
Cytidine triphosphate + PA(16:0/16:1(9Z)) => Pyrophosphate + CDP-DG(16:0/16:1(9Z))
Cytidine triphosphate + PA(16:0/18:0) => Pyrophosphate + CDP-DG(16:0/18:0)
Cytidine triphosphate + PA(16:0/18:1(11Z)) => Pyrophosphate + CDP-DG(16:0/18:1(11Z))
Cytidine triphosphate + PA(16:0/18:1(9Z)) => Pyrophosphate + CDP-DG(16:0/18:1(9Z))
Cytidine triphosphate + PA(16:0/18:2(9Z,12Z)) => Pyrophosphate + CDP-DG(16:0/18:2(9Z,12Z))
Cytidine triphosphate + PA(16:0/20:4(5Z,8Z,11Z,14Z)) => Pyrophosphate + CDP-DG(16:0/20:4(5Z,8Z,11Z,14Z))
Cytidine triphosphate + PA(16:0/22:5(4Z,7Z,10Z,13Z,16Z)) => Pyrophosphate + CDP-DG(16:0/22:5(4Z,7Z,10Z,13Z,16Z))
Cytidine triphosphate + PA(16:0/22:5(7Z,10Z,13Z,16Z,19Z)) => Pyrophosphate + CDP-DG(16:0/22:5(7Z,10Z,13Z,16Z,19Z))
Cytidine triphosphate + PA(16:0/22:6(4Z,7Z,10Z,13Z,16Z,19Z)) => Pyrophosphate + CDP-DG(16:0/22:6(4Z,7Z,10Z,13Z,16Z,19Z))
Cytidine triphosphate + PA(16:1(9Z)/16:0) => Pyrophosphate + CDP-DG(16:1(9Z)/16:0)
Cytidine triphosphate + PA(16:1(9Z)/16:1(9Z)) => Pyrophosphate + CDP-DG(16:1(9Z)/16:1(9Z))
Cytidine triphosphate + PA(16:1(9Z)/18:0) => Pyrophosphate + CDP-DG(16:1(9Z)/18:0)
Cytidine triphosphate + PA(16:1(9Z)/18:1(11Z)) => Pyrophosphate + CDP-DG(16:1(9Z)/18:1(11Z))
Cytidine triphosphate + PA(16:1(9Z)/18:1(9Z)) => Pyrophosphate + CDP-DG(16:1(9Z)/18:1(9Z))
Cytidine triphosphate + PA(16:1(9Z)/18:2(9Z,12Z)) => Pyrophosphate + CDP-DG(16:1(9Z)/18:2(9Z,12Z))
Cytidine triphosphate + PA(16:1(9Z)/20:4(5Z,8Z,11Z,14Z)) => Pyrophosphate + CDP-DG(16:1(9Z)/20:4(5Z,8Z,11Z,14Z))
Cytidine triphosphate + PA(16:1(9Z)/22:5(4Z,7Z,10Z,13Z,16Z)) => Pyrophosphate + CDP-DG(16:1(9Z)/22:5(4Z,7Z,10Z,13Z,16Z))
Cytidine triphosphate + PA(16:1(9Z)/22:5(7Z,10Z,13Z,16Z,19Z)) => Pyrophosphate + CDP-DG(16:1(9Z)/22:5(7Z,10Z,13Z,16Z,19Z))
Cytidine triphosphate + PA(16:1(9Z)/22:6(4Z,7Z,10Z,13Z,16Z,19Z)) => Pyrophosphate + CDP-DG(16:1(9Z)/22:6(4Z,7Z,10Z,13Z,16Z,19Z))
Cytidine triphosphate + PA(18:0/16:0) => Pyrophosphate + CDP-DG(18:0/16:0)
Cytidine triphosphate + PA(18:0/16:1(9Z)) => Pyrophosphate + CDP-DG(18:0/16:1(9Z))
Cytidine triphosphate + PA(18:0/18:0) => Pyrophosphate + CDP-DG(18:0/18:0)
Cytidine triphosphate + PA(18:0/18:1(11Z)) => Pyrophosphate + CDP-DG(18:0/18:1(11Z))
Cytidine triphosphate + PA(18:0/18:1(9Z)) => Pyrophosphate + CDP-DG(18:0/18:1(9Z))
Cytidine triphosphate + PA(18:0/18:2(9Z,12Z)) => Pyrophosphate + CDP-DG(18:0/18:2(9Z,12Z))
Cytidine triphosphate + PA(18:0/20:4(5Z,8Z,11Z,14Z)) => Pyrophosphate + CDP-DG(18:0/20:4(5Z,8Z,11Z,14Z))
Cytidine triphosphate + PA(18:0/22:5(4Z,7Z,10Z,13Z,16Z)) => Pyrophosphate + CDP-DG(18:0/22:5(4Z,7Z,10Z,13Z,16Z))
Cytidine triphosphate + PA(18:0/22:5(7Z,10Z,13Z,16Z,19Z)) => Pyrophosphate + CDP-DG(18:0/22:5(7Z,10Z,13Z,16Z,19Z))
Cytidine triphosphate + PA(18:0/22:6(4Z,7Z,10Z,13Z,16Z,19Z)) => Pyrophosphate + CDP-DG(18:0/22:6(4Z,7Z,10Z,13Z,16Z,19Z))
Cytidine triphosphate + PA(18:1(11Z)/16:0) => Pyrophosphate + CDP-DG(18:1(11Z)/16:0)
Cytidine triphosphate + PA(18:1(11Z)/16:1(9Z)) => Pyrophosphate + CDP-DG(18:1(11Z)/16:1(9Z))
Cytidine triphosphate + PA(18:1(11Z)/18:0) => Pyrophosphate + CDP-DG(18:1(11Z)/18:0)
Cytidine triphosphate + PA(18:1(11Z)/18:1(11Z)) => Pyrophosphate + CDP-DG(18:1(11Z)/18:1(11Z))
Cytidine triphosphate + PA(18:1(11Z)/18:1(9Z)) => Pyrophosphate + CDP-DG(18:1(11Z)/18:1(9Z))
Cytidine triphosphate + PA(18:1(11Z)/18:2(9Z,12Z)) => Pyrophosphate + CDP-DG(18:1(11Z)/18:2(9Z,12Z))
Cytidine triphosphate + PA(18:1(11Z)/20:4(5Z,8Z,11Z,14Z)) => Pyrophosphate + CDP-DG(18:1(11Z)/20:4(5Z,8Z,11Z,14Z))
Cytidine triphosphate + PA(18:1(11Z)/22:5(4Z,7Z,10Z,13Z,16Z)) => Pyrophosphate + CDP-DG(18:1(11Z)/22:5(4Z,7Z,10Z,13Z,16Z))
Cytidine triphosphate + PA(18:1(11Z)/22:5(7Z,10Z,13Z,16Z,19Z)) => Pyrophosphate + CDP-DG(18:1(11Z)/22:5(7Z,10Z,13Z,16Z,19Z))
Cytidine triphosphate + PA(18:1(11Z)/22:6(4Z,7Z,10Z,13Z,16Z,19Z)) => Pyrophosphate + CDP-DG(18:1(11Z)/22:6(4Z,7Z,10Z,13Z,16Z,19Z))
Cytidine triphosphate + PA(18:1(9Z)/16:0) => Pyrophosphate + CDP-DG(18:1(9Z)/16:0)
Cytidine triphosphate + PA(18:1(9Z)/16:1(9Z)) => Pyrophosphate + CDP-DG(18:1(9Z)/16:1(9Z))
Cytidine triphosphate + PA(18:1(9Z)/18:0) => Pyrophosphate + CDP-DG(18:1(9Z)/18:0)
Cytidine triphosphate + PA(18:1(9Z)/18:1(11Z)) => Pyrophosphate + CDP-DG(18:1(9Z)/18:1(11Z))
Cytidine triphosphate + PA(18:1(9Z)/18:1(9Z)) => Pyrophosphate + CDP-DG(18:1(9Z)/18:1(9Z))
Cytidine triphosphate + PA(18:1(9Z)/18:2(9Z,12Z)) => Pyrophosphate + CDP-DG(18:1(9Z)/18:2(9Z,12Z))
Cytidine triphosphate + PA(18:1(9Z)/20:4(5Z,8Z,11Z,14Z)) => Pyrophosphate + CDP-DG(18:1(9Z)/20:4(5Z,8Z,11Z,14Z))
Cytidine triphosphate + PA(18:1(9Z)/22:5(4Z,7Z,10Z,13Z,16Z)) => Pyrophosphate + CDP-DG(18:1(9Z)/22:5(4Z,7Z,10Z,13Z,16Z))
Cytidine triphosphate + PA(18:1(9Z)/22:5(7Z,10Z,13Z,16Z,19Z)) => Pyrophosphate + CDP-DG(18:1(9Z)/22:5(7Z,10Z,13Z,16Z,19Z))
Cytidine triphosphate + PA(18:1(9Z)/22:6(4Z,7Z,10Z,13Z,16Z,19Z)) => Pyrophosphate + CDP-DG(18:1(9Z)/22:6(4Z,7Z,10Z,13Z,16Z,19Z))
Cytidine triphosphate + PA(18:2(9Z,12Z)/16:0) => Pyrophosphate + CDP-DG(18:2(9Z,12Z)/16:0)
Cytidine triphosphate + PA(18:2(9Z,12Z)/16:1(9Z)) => Pyrophosphate + CDP-DG(18:2(9Z,12Z)/16:1(9Z))
Cytidine triphosphate + PA(18:2(9Z,12Z)/18:0) => Pyrophosphate + CDP-DG(18:2(9Z,12Z)/18:0)
Cytidine triphosphate + PA(18:2(9Z,12Z)/18:1(11Z)) => Pyrophosphate + CDP-DG(18:2(9Z,12Z)/18:1(11Z))
Cytidine triphosphate + PA(18:2(9Z,12Z)/18:1(9Z)) => Pyrophosphate + CDP-DG(18:2(9Z,12Z)/18:1(9Z))
Cytidine triphosphate + PA(18:2(9Z,12Z)/18:2(9Z,12Z)) => Pyrophosphate + CDP-DG(18:2(9Z,12Z)/18:2(9Z,12Z))
Cytidine triphosphate + PA(18:2(9Z,12Z)/20:4(5Z,8Z,11Z,14Z)) => Pyrophosphate + CDP-DG(18:2(9Z,12Z)/20:4(5Z,8Z,11Z,14Z))
Cytidine triphosphate + PA(18:2(9Z,12Z)/20:4(8Z,11Z,14Z,17Z)) => Pyrophosphate + CDP-DG(18:2(9Z,12Z)/20:4(8Z,11Z,14Z,17Z))
Cytidine triphosphate + PA(18:2(9Z,12Z)/22:5(4Z,7Z,10Z,13Z,16Z)) => Pyrophosphate + CDP-DG(18:2(9Z,12Z)/22:5(4Z,7Z,10Z,13Z,16Z))
Cytidine triphosphate + PA(18:2(9Z,12Z)/22:5(7Z,10Z,13Z,16Z,19Z)) => Pyrophosphate + CDP-DG(18:2(9Z,12Z)/22:5(7Z,10Z,13Z,16Z,19Z))
Cytidine triphosphate + PA(18:2(9Z,12Z)/22:6(4Z,7Z,10Z,13Z,16Z,19Z)) => Pyrophosphate + CDP-DG(18:2(9Z,12Z)/22:6(4Z,7Z,10Z,13Z,16Z,19Z))
Cytidine triphosphate + PA(20:1(11Z)/18:2(9Z,12Z)) => Pyrophosphate + CDP-DG(20:1(11Z)/18:2(9Z,12Z))
Cytidine triphosphate + PA(20:2(11Z,14Z)/18:2(9Z,12Z)) => Pyrophosphate + CDP-DG(20:2(11Z,14Z)/18:2(9Z,12Z))
Cytidine triphosphate + PA(20:3(5Z,8Z,11Z)/18:2(9Z,12Z)) => Pyrophosphate + CDP-DG(20:3(5Z,8Z,11Z)/18:2(9Z,12Z))
Cytidine triphosphate + PA(20:3(5Z,8Z,11Z)/20:3(5Z,8Z,11Z)) => Pyrophosphate + CDP-DG(20:3(5Z,8Z,11Z)/20:3(5Z,8Z,11Z))
Cytidine triphosphate + PA(20:3(5Z,8Z,11Z)/20:3(8Z,11Z,14Z)) => Pyrophosphate + CDP-DG(20:3(5Z,8Z,11Z)/20:3(8Z,11Z,14Z))
Cytidine triphosphate + PA(20:3(8Z,11Z,14Z)/18:2(9Z,12Z)) => Pyrophosphate + CDP-DG(20:3(8Z,11Z,14Z)/18:2(9Z,12Z))
Cytidine triphosphate + PA(20:3(8Z,11Z,14Z)/20:3(5Z,8Z,11Z)) => Pyrophosphate + CDP-DG(20:3(8Z,11Z,14Z)/20:3(5Z,8Z,11Z))
Cytidine triphosphate + PA(20:3(8Z,11Z,14Z)/20:3(8Z,11Z,14Z)) => Pyrophosphate + CDP-DG(20:3(8Z,11Z,14Z)/20:3(8Z,11Z,14Z))
Cytidine triphosphate + PA(20:4(5Z,8Z,11Z,14Z)/16:0) => Pyrophosphate + CDP-DG(20:4(5Z,8Z,11Z,14Z)/16:0)
Cytidine triphosphate + PA(20:4(5Z,8Z,11Z,14Z)/16:1(9Z)) => Pyrophosphate + CDP-DG(20:4(5Z,8Z,11Z,14Z)/16:1(9Z))
Cytidine triphosphate + PA(20:4(5Z,8Z,11Z,14Z)/18:0) => Pyrophosphate + CDP-DG(20:4(5Z,8Z,11Z,14Z)/18:0)
Cytidine triphosphate + PA(20:4(5Z,8Z,11Z,14Z)/18:1(11Z)) => Pyrophosphate + CDP-DG(20:4(5Z,8Z,11Z,14Z)/18:1(11Z))
Cytidine triphosphate + PA(20:4(5Z,8Z,11Z,14Z)/18:1(9Z)) => Pyrophosphate + CDP-DG(20:4(5Z,8Z,11Z,14Z)/18:1(9Z))
Cytidine triphosphate + PA(20:4(5Z,8Z,11Z,14Z)/18:2(9Z,12Z)) => Pyrophosphate + CDP-DG(20:4(5Z,8Z,11Z,14Z)/18:2(9Z,12Z))
Cytidine triphosphate + PA(20:4(5Z,8Z,11Z,14Z)/20:1(11Z)) => Pyrophosphate + CDP-DG(20:4(5Z,8Z,11Z,14Z)/20:1(11Z))
Cytidine triphosphate + PA(20:4(5Z,8Z,11Z,14Z)/20:2(11Z,14Z)) => Pyrophosphate + CDP-DG(20:4(5Z,8Z,11Z,14Z)/20:2(11Z,14Z))
Cytidine triphosphate + PA(20:4(5Z,8Z,11Z,14Z)/20:3(5Z,8Z,11Z)) => Pyrophosphate + CDP-DG(20:4(5Z,8Z,11Z,14Z)/20:3(5Z,8Z,11Z))
Cytidine triphosphate + PA(20:4(5Z,8Z,11Z,14Z)/20:3(8Z,11Z,14Z)) => Pyrophosphate + CDP-DG(20:4(5Z,8Z,11Z,14Z)/20:3(8Z,11Z,14Z))
Cytidine triphosphate + PA(20:4(5Z,8Z,11Z,14Z)/20:4(5Z,8Z,11Z,14Z)) => Pyrophosphate + CDP-DG(20:4(5Z,8Z,11Z,14Z)/20:4(5Z,8Z,11Z,14Z))
Cytidine triphosphate + PA(20:4(5Z,8Z,11Z,14Z)/20:4(8Z,11Z,14Z,17Z)) => Pyrophosphate + CDP-DG(20:4(5Z,8Z,11Z,14Z)/20:4(8Z,11Z,14Z,17Z))
Cytidine triphosphate + PA(20:4(5Z,8Z,11Z,14Z)/22:5(4Z,7Z,10Z,13Z,16Z)) => Pyrophosphate + CDP-DG(20:4(5Z,8Z,11Z,14Z)/22:5(4Z,7Z,10Z,13Z,16Z))
Cytidine triphosphate + PA(20:4(5Z,8Z,11Z,14Z)/22:5(7Z,10Z,13Z,16Z,19Z)) => Pyrophosphate + CDP-DG(20:4(5Z,8Z,11Z,14Z)/22:5(7Z,10Z,13Z,16Z,19Z))
Cytidine triphosphate + PA(20:4(5Z,8Z,11Z,14Z)/22:6(4Z,7Z,10Z,13Z,16Z,19Z)) => Pyrophosphate + CDP-DG(20:4(5Z,8Z,11Z,14Z)/22:6(4Z,7Z,10Z,13Z,16Z,19Z))
Cytidine triphosphate + PA(20:4(8Z,11Z,14Z,17Z)/18:2(9Z,12Z)) => Pyrophosphate + CDP-DG(20:4(8Z,11Z,14Z,17Z)/18:2(9Z,12Z))
Cytidine triphosphate + PA(20:4(8Z,11Z,14Z,17Z)/20:1(11Z)) => Pyrophosphate + CDP-DG(20:4(8Z,11Z,14Z,17Z)/20:1(11Z))
Cytidine triphosphate + PA(20:4(8Z,11Z,14Z,17Z)/20:2(11Z,14Z)) => Pyrophosphate + CDP-DG(20:4(8Z,11Z,14Z,17Z)/20:2(11Z,14Z))
Cytidine triphosphate + PA(20:4(8Z,11Z,14Z,17Z)/20:3(5Z,8Z,11Z)) => Pyrophosphate + CDP-DG(20:4(8Z,11Z,14Z,17Z)/20:3(5Z,8Z,11Z))
Cytidine triphosphate + PA(20:4(8Z,11Z,14Z,17Z)/20:3(8Z,11Z,14Z)) => Pyrophosphate + CDP-DG(20:4(8Z,11Z,14Z,17Z)/20:3(8Z,11Z,14Z))
Cytidine triphosphate + PA(20:4(8Z,11Z,14Z,17Z)/20:4(5Z,8Z,11Z,14Z)) => Pyrophosphate + CDP-DG(20:4(8Z,11Z,14Z,17Z)/20:4(5Z,8Z,11Z,14Z))
Cytidine triphosphate + PA(20:4(8Z,11Z,14Z,17Z)/20:4(8Z,11Z,14Z,17Z)) => Pyrophosphate + CDP-DG(20:4(8Z,11Z,14Z,17Z)/20:4(8Z,11Z,14Z,17Z))
Cytidine triphosphate + PA(22:5(4Z,7Z,10Z,13Z,16Z)/16:0) => Pyrophosphate + CDP-DG(22:5(4Z,7Z,10Z,13Z,16Z)/16:0)
Cytidine triphosphate + PA(22:5(4Z,7Z,10Z,13Z,16Z)/16:1(9Z)) => Pyrophosphate + CDP-DG(22:5(4Z,7Z,10Z,13Z,16Z)/16:1(9Z))
Cytidine triphosphate + PA(22:5(4Z,7Z,10Z,13Z,16Z)/18:0) => Pyrophosphate + CDP-DG(22:5(4Z,7Z,10Z,13Z,16Z)/18:0)
Cytidine triphosphate + PA(22:5(4Z,7Z,10Z,13Z,16Z)/18:1(11Z)) => Pyrophosphate + CDP-DG(22:5(4Z,7Z,10Z,13Z,16Z)/18:1(11Z))
Cytidine triphosphate + PA(22:5(4Z,7Z,10Z,13Z,16Z)/18:1(9Z)) => Pyrophosphate + CDP-DG(22:5(4Z,7Z,10Z,13Z,16Z)/18:1(9Z))
Cytidine triphosphate + PA(22:5(4Z,7Z,10Z,13Z,16Z)/18:2(9Z,12Z)) => Pyrophosphate + CDP-DG(22:5(4Z,7Z,10Z,13Z,16Z)/18:2(9Z,12Z))
Cytidine triphosphate + PA(22:5(4Z,7Z,10Z,13Z,16Z)/20:4(5Z,8Z,11Z,14Z)) => Pyrophosphate + CDP-DG(22:5(4Z,7Z,10Z,13Z,16Z)/20:4(5Z,8Z,11Z,14Z))
Cytidine triphosphate + PA(22:5(4Z,7Z,10Z,13Z,16Z)/22:5(4Z,7Z,10Z,13Z,16Z)) => Pyrophosphate + CDP-DG(22:5(4Z,7Z,10Z,13Z,16Z)/22:5(4Z,7Z,10Z,13Z,16Z))
Cytidine triphosphate + PA(22:5(4Z,7Z,10Z,13Z,16Z)/22:5(7Z,10Z,13Z,16Z,19Z)) => Pyrophosphate + CDP-DG(22:5(4Z,7Z,10Z,13Z,16Z)/22:5(7Z,10Z,13Z,16Z,19Z))
Cytidine triphosphate + PA(22:5(4Z,7Z,10Z,13Z,16Z)/22:6(4Z,7Z,10Z,13Z,16Z,19Z)) => Pyrophosphate + CDP-DG(22:5(4Z,7Z,10Z,13Z,16Z)/22:6(4Z,7Z,10Z,13Z,16Z,19Z))
Cytidine triphosphate + PA(22:5(7Z,10Z,13Z,16Z,19Z)/16:0) => Pyrophosphate + CDP-DG(22:5(7Z,10Z,13Z,16Z,19Z)/16:0)
Cytidine triphosphate + PA(22:5(7Z,10Z,13Z,16Z,19Z)/16:1(9Z)) => Pyrophosphate + CDP-DG(22:5(7Z,10Z,13Z,16Z,19Z)/16:1(9Z))
Cytidine triphosphate + PA(22:5(7Z,10Z,13Z,16Z,19Z)/18:0) => Pyrophosphate + CDP-DG(22:5(7Z,10Z,13Z,16Z,19Z)/18:0)
Cytidine triphosphate + PA(22:5(7Z,10Z,13Z,16Z,19Z)/18:1(11Z)) => Pyrophosphate + CDP-DG(22:5(7Z,10Z,13Z,16Z,19Z)/18:1(11Z))
Cytidine triphosphate + PA(22:5(7Z,10Z,13Z,16Z,19Z)/18:1(9Z)) => Pyrophosphate + CDP-DG(22:5(7Z,10Z,13Z,16Z,19Z)/18:1(9Z))
Cytidine triphosphate + PA(22:5(7Z,10Z,13Z,16Z,19Z)/18:2(9Z,12Z)) => Pyrophosphate + CDP-DG(22:5(7Z,10Z,13Z,16Z,19Z)/18:2(9Z,12Z))
Cytidine triphosphate + PA(22:5(7Z,10Z,13Z,16Z,19Z)/20:4(5Z,8Z,11Z,14Z)) => Pyrophosphate + CDP-DG(22:5(7Z,10Z,13Z,16Z,19Z)/20:4(5Z,8Z,11Z,14Z))
Cytidine triphosphate + PA(22:5(7Z,10Z,13Z,16Z,19Z)/22:5(4Z,7Z,10Z,13Z,16Z)) => Pyrophosphate + CDP-DG(22:5(7Z,10Z,13Z,16Z,19Z)/22:5(4Z,7Z,10Z,13Z,16Z))
Cytidine triphosphate + PA(22:5(7Z,10Z,13Z,16Z,19Z)/22:5(7Z,10Z,13Z,16Z,19Z)) => Pyrophosphate + CDP-DG(22:5(7Z,10Z,13Z,16Z,19Z)/22:5(7Z,10Z,13Z,16Z,19Z))
Cytidine triphosphate + PA(22:5(7Z,10Z,13Z,16Z,19Z)/22:6(4Z,7Z,10Z,13Z,16Z,19Z)) => Pyrophosphate + CDP-DG(22:5(7Z,10Z,13Z,16Z,19Z)/22:6(4Z,7Z,10Z,13Z,16Z,19Z))
Cytidine triphosphate + PA(22:6(4Z,7Z,10Z,13Z,16Z,19Z)/16:0) => Pyrophosphate + CDP-DG(22:6(4Z,7Z,10Z,13Z,16Z,19Z)/16:0)
Cytidine triphosphate + PA(22:6(4Z,7Z,10Z,13Z,16Z,19Z)/16:1(9Z)) => Pyrophosphate + CDP-DG(22:6(4Z,7Z,10Z,13Z,16Z,19Z)/16:1(9Z))
Cytidine triphosphate + PA(22:6(4Z,7Z,10Z,13Z,16Z,19Z)/18:0) => Pyrophosphate + CDP-DG(22:6(4Z,7Z,10Z,13Z,16Z,19Z)/18:0)
Cytidine triphosphate + PA(22:6(4Z,7Z,10Z,13Z,16Z,19Z)/18:1(11Z)) => Pyrophosphate + CDP-DG(22:6(4Z,7Z,10Z,13Z,16Z,19Z)/18:1(11Z))
Cytidine triphosphate + PA(22:6(4Z,7Z,10Z,13Z,16Z,19Z)/18:1(9Z)) => Pyrophosphate + CDP-DG(22:6(4Z,7Z,10Z,13Z,16Z,19Z)/18:1(9Z))
Cytidine triphosphate + PA(22:6(4Z,7Z,10Z,13Z,16Z,19Z)/18:2(9Z,12Z)) => Pyrophosphate + CDP-DG(22:6(4Z,7Z,10Z,13Z,16Z,19Z)/18:2(9Z,12Z))
Cytidine triphosphate + PA(22:6(4Z,7Z,10Z,13Z,16Z,19Z)/20:2(11Z,14Z)) => Pyrophosphate + CDP-DG(22:6(4Z,7Z,10Z,13Z,16Z,19Z)/20:2(11Z,14Z))
Cytidine triphosphate + PA(22:6(4Z,7Z,10Z,13Z,16Z,19Z)/20:3(5Z,8Z,11Z)) => Pyrophosphate + CDP-DG(22:6(4Z,7Z,10Z,13Z,16Z,19Z)/20:3(5Z,8Z,11Z))
Cytidine triphosphate + PA(22:6(4Z,7Z,10Z,13Z,16Z,19Z)/20:3(8Z,11Z,14Z)) => Pyrophosphate + CDP-DG(22:6(4Z,7Z,10Z,13Z,16Z,19Z)/20:3(8Z,11Z,14Z))
Cytidine triphosphate + PA(22:6(4Z,7Z,10Z,13Z,16Z,19Z)/20:4(5Z,8Z,11Z,14Z)) => Pyrophosphate + CDP-DG(22:6(4Z,7Z,10Z,13Z,16Z,19Z)/20:4(5Z,8Z,11Z,14Z))
Cytidine triphosphate + PA(22:6(4Z,7Z,10Z,13Z,16Z,19Z)/20:4(8Z,11Z,14Z,17Z)) => Pyrophosphate + CDP-DG(22:6(4Z,7Z,10Z,13Z,16Z,19Z)/20:4(8Z,11Z,14Z,17Z))
Cytidine triphosphate + PA(22:6(4Z,7Z,10Z,13Z,16Z,19Z)/22:5(4Z,7Z,10Z,13Z,16Z)) => Pyrophosphate + CDP-DG(22:6(4Z,7Z,10Z,13Z,16Z,19Z)/22:5(4Z,7Z,10Z,13Z,16Z))
Cytidine triphosphate + PA(22:6(4Z,7Z,10Z,13Z,16Z,19Z)/22:5(7Z,10Z,13Z,16Z,19Z)) => Pyrophosphate + CDP-DG(22:6(4Z,7Z,10Z,13Z,16Z,19Z)/22:5(7Z,10Z,13Z,16Z,19Z))
Cytidine triphosphate + PA(22:6(4Z,7Z,10Z,13Z,16Z,19Z)/22:6(4Z,7Z,10Z,13Z,16Z,19Z)) => Pyrophosphate + CDP-DG(22:6(4Z,7Z,10Z,13Z,16Z,19Z)/22:6(4Z,7Z,10Z,13Z,16Z,19Z))

Subunits:
1-acyl-sn-glycerol-3-phosphate acyltransferase alpha (AGPAT1, UniProt Q95MP8), EC 2.3.1.51. Converts lysophosphatidic acid (LPA) into phosphatidic acid by incorporating an acyl moiety at the sn-2 position of the glycerol backbone.
Phosphatidate cytidylyltransferase (Cds2, UniProt G3V8W2), EC 2.7.7.41. Provides CDP-diacylglycerol, an important precursor for the synthesis of phosphatidylinositol, phosphatidylglycerol, and cardiolipin.